SRR9220446.asm1 (Gibbons-Lab/2021_microbiome_course_data): Alternate Carbon and Nitrogen source, Amines and Polyamines Metabolism
Organism: an organism or community that the file does not name
20 reactions and 13 genes.
The model file names no subsystems; reactions are grouped by the subsystem or pathway that their identifiers have in BiGG, VMH, KEGG or MetaCyc, so a group may be only a fragment of its pathway.

- Betaine aldehyde + H2O + NADP+ => Glycine betaine + 2 H+ + NADPH in the cytosol. Betaine-aldehyde dehydrogenase (EC 1.2.1.8), encoded by k141_91_29.
- Glycine betaine + H2O + O2 => N,N-Dimethylglycine + Formaldehyde + Hydrogen peroxide in the cytosol. Glycine betaine demethylase, encoded by k141_111_46.
- N,N-Dimethylglycine + H2O + NAD+ <=> Formaldehyde + H+ + NADH + Sarcosine in the cytosol. Dimethylglycine dehydrogenase, encoded by k141_18_68 and k141_51_170.
- O2 + Sarcosine + 5,6,7,8-Tetrahydrofolate => Glycine + Hydrogen peroxide + 5,10-Methylenetetrahydrofolate in the cytosol. Sarcosine oxidase  tetrahydrofolate dependent, encoded by k141_34_231.
- Creatine cytosol + H2O => Sarcosine + Urea in the cytosol. Creatinase, encoded by k141_111_248.
- L-Carnitine + NAD+ => 3 dehydrocarnitine + H+ + NADH in the cytosol. Carnitine 3 dehydrogenase, no gene assigned.
- 3 dehydrocarnitine + Succinyl-CoA => 3 dehydrocarnitine coenzyme A + Succinate in the cytosol. 3 oxoacid CoA transferase  Succinyl CoA dehydrocarnitine, encoded by k141_64_251 and k141_64_252.
- CoA + 3 dehydrocarnitine coenzyme A <=> Acetyl-CoA + Glycine betaine coenzyme A in the cytosol. Glycine betaine CoA C acetyltransferase, encoded by k141_111_326.
- Glycine betaine coenzyme A + H2O => CoA + Glycine betaine + H+ in the cytosol. Glycine betaine CoA thioesterase, no gene assigned.
- Gamma glutamyl gamma delta Aminovalerate acid + H2O => 5-Aminopentanoate + L-Glutamate in the cytosol. Gamma glutamyl delta amino valeric acid hydrolase, encoded by k141_22_135.
- 1,5-Diaminopentane + ATP + L-Glutamate => ADP + Gamma glutamyl cadaverine synthase + H+ + Phosphate in the cytosol. Gamma glutamyl cadaverine synthase, encoded by k141_22_134.
- Gamma glutamyl cadaverine synthase + H2O + O2 => Gamma glutamyl delta Aminopentanal + Hydrogen peroxide + Ammonium in the cytosol. Gamma glutamyl cadaverine oxidase, encoded by k141_22_138.
- Gamma glutamyl delta Aminopentanal + H2O + NAD+ <=> Gamma glutamyl gamma delta Aminovalerate acid + 2 H+ + NADH in the cytosol. Gamma glutamyl delta aminovalerate dehydrogenase, encoded by k141_22_137.
- 1 3 Diaminopropane + ATP + L-Glutamate => ADP + Gamma glutamyl diaminopropane + H+ + Phosphate in the cytosol. Gamma glutamyl diaminopropane synthase, encoded by k141_22_134.
- Gamma glutamyl diaminopropane + H2O + O2 => Gamma glutamyl beta Aminopropion aldehyde + Hydrogen peroxide + Ammonium in the cytosol. Gamma glutamyl diaminopropane oxidase, encoded by k141_22_138.
- Gamma glutamyl beta Aminopropion aldehyde + H2O + NAD+ <=> Gamma glutamyl gamma beta Aminopropionate + 2 H+ + NADH in the cytosol. Gamma glutamyl beta aminopropionate dehydrogenase, encoded by k141_22_137.
- Gamma glutamyl gamma beta Aminopropionate + H2O => Beta-Alanine + L-Glutamate in the cytosol. Gamma glutamyl beta aminopropionic acid hydrolase, encoded by k141_22_135.
- ATP + L-Glutamate + Spermidine => ADP + Gamma glutamyl spermidine + H+ + Phosphate in the cytosol. Gamma glutamyl spermidine synthase, encoded by k141_22_134.
- Gamma glutamyl spermidine + H2O + O2 => 1 3 Diaminopropane + Gamma-glutamyl-gamma-butyraldehyde + Hydrogen peroxide in the cytosol. Gamma glutamyl spermidine oxidase, encoded by k141_22_138.
- Gamma-glutamyl-gamma-butyraldehyde + H2O + NAD+ <=> Gamma-glutamyl-gamma aminobutyric acid + 2 H+ + NADH in the cytosol. Gamma glutamyl gamma aminobutyric acid dehydrogenase, encoded by k141_22_137.

Genes: k141_91_29, k141_111_248, k141_18_68, k141_51_170, k141_111_46, k141_22_135, k141_22_137, k141_22_138, k141_22_134, k141_111_326, k141_64_251, k141_64_252, k141_34_231